Fatty Acid Metabolism in an organism or community that the file does not name
Subsystem of bin.8.strict (franciscozorrilla/metaGEM), a genome-scale metabolic model of an organism or community that the file does not name. It holds 10 reactions and 1 gene.
The model file names no subsystems; reactions are grouped by the subsystem or pathway that their identifiers have in BiGG, VMH, KEGG or MetaCyc, so a group may be only a fragment of its pathway.

- ATP + 8 CoA + 6 FAD + 7 H2O + Hexadecenoate (n-C16:1) + 7 NAD+ => 8 Acetyl-CoA + AMP + 6 FADH2 + 7 H+ + 7 NADH + Diphosphate in the cytosol. FAO11, no gene assigned.
- Acetyl-CoA + 8 H+ + 3 Malonyl-CoA + 6 NADPH => 3 CO2 + 4 CoA + 2 H2O + 6 NADP+ + Octanoate (n-C8:0) in the cytosol. Fatty acid synthase  n C80   lumped reaction (EC 2.3.1.85), encoded by NODE_100_length_3110_cov_5_803928.
- 3 H+ + Malonyl-CoA + 2 NADPH + Octanoate (n-C8:0) => CO2 + CoA + Decanoate (n-C10:0) + H2O + 2 NADP+ in the cytosol. Fatty acid synthase  n C100 (EC 2.3.1.85), encoded by NODE_100_length_3110_cov_5_803928.
- Decanoate (n-C10:0) + 3 H+ + Malonyl-CoA + 2 NADPH => CO2 + CoA + Dodecanoate (n-C12:0) + H2O + 2 NADP+ in the cytosol. Fatty acid synthase  n C120 (EC 2.3.1.85), encoded by NODE_100_length_3110_cov_5_803928.
- Dodecanoate (n-C12:0) + 3 H+ + Malonyl-CoA + 2 NADPH => CO2 + CoA + H2O + 2 NADP+ + Tetradecanoate (n-C14:0) in the cytosol. Fatty acid synthase  n C140 (EC 2.3.1.85), encoded by NODE_100_length_3110_cov_5_803928.
- 3 H+ + Malonyl-CoA + 2 NADPH + Tetradecanoate (n-C14:0) => CO2 + CoA + H2O + Hexadecanoate (n-C16:0) + 2 NADP+ in the cytosol. Fatty acid synthase  n C160 (EC 2.3.1.85), encoded by NODE_100_length_3110_cov_5_803928.
- 3 H+ + Hexadecanoate (n-C16:0) + Malonyl-CoA + 2 NADPH => CO2 + CoA + H2O + 2 NADP+ + Octadecanoate (n-C18:0) in the cytosol. Fatty acid synthase  n C180 (EC 2.3.1.85), encoded by NODE_100_length_3110_cov_5_803928.
- 3 H+ + Malonyl-CoA + 2 NADPH + Octadecanoate (n-C18:0) => CO2 + CoA + H2O + 2 NADP+ + Arachidic acid in the cytosol. FAS200, encoded by NODE_100_length_3110_cov_5_803928.
- 4 H+ + Malonyl-CoA + 3 NADPH + O2 + Tetradecanoate (n-C14:0) => CO2 + CoA + 3 H2O + Hexadecenoate (n-C16:1) + 3 NADP+ in the cytosol. Fatty acid synthase  n C161, encoded by NODE_100_length_3110_cov_5_803928.
- ATP + 7 CoA + 6 FAD + 6 H2O + 6 NAD+ + Tetradecanoate (n-C14:0) => 7 Acetyl-CoA + AMP + 6 FADH2 + 6 H+ + 6 NADH + Diphosphate in the cytosol. Fatty acid oxidation (tetradecanoate), no gene assigned.